Cardiolipin Biosynthesis CL(18:4(6Z,9Z,12Z,15Z)/16:0/22:6(4Z,7Z,10Z,13Z,16Z,19Z)/22:5(4Z,7Z,10Z,13Z,16Z)) (SMP0297330)

Organism: Mus musculus
Category: Metabolite Pathway / Metabolic

Description:
Cardiolipin (CL) is an important component of the inner mitochondrial membrane where it constitutes about 20% of the total lipid composition. It is essential for the optimal function of numerous enzymes that are involved in mitochondrial energy metabolism (Wikipedia). Cardiolipin biosynthesis occurs mainly in the mitochondria, but there also exists an alternative synthesis route for CDP-diacylglycerol that takes place in the endoplasmic reticulum. This second route may supplement this pathway. All membrane-localized enzymes are coloured dark green in the image. First, dihydroxyacetone phosphate (or glycerone phosphate) from glycolysis is used by the cytosolic enzyme glycerol-3-phosphate dehydrogenase [NAD(+)] to synthesize sn-glycerol 3-phosphate. Second, the mitochondrial outer membrane enzyme glycerol-3-phosphate acyltransferase esterifies an acyl-group to the sn-1 position of sn-glycerol 3-phosphate to form 1-acyl-sn-glycerol 3-phosphate (lysophosphatidic acid or LPA). Third, the enzyme 1-acyl-sn-glycerol-3-phosphate acyltransferase converts LPA into phosphatidic acid (PA or 1,2-diacyl-sn-glycerol 3-phosphate) by esterifying an acyl-group to the sn-2 position of the glycerol backbone. PA is then transferred to the inner mitochondrial membrane to continue cardiolipin synthesis. Fourth, magnesium-dependent phosphatidate cytidylyltransferase catalyzes the conversion of PA into CDP-diacylglycerol. Fifth, CDP-diacylglycerol--glycerol-3-phosphate 3-phosphatidyltransferase synthesizes phosphatidylglycerophosphate (PGP). Sixth, phosphatidylglycerophosphatase and protein-tyrosine phosphatase dephosphorylates PGP to form phosphatidylglycerol (PG). Last, cardiolipin synthase catalyzes the synthesis of cardiolipin by transferring a phosphatidyl group from a second CDP-diacylglycerol to PG. It requires a divalent metal cation cofactor.

References:
PMID 3027100, PMID 3755721, PMID 3015943, PMID 1721057, PMID 16682971, PMID 16141072